One subsystem of JX_bin_6_pep (JianfengLiu1/Biohydrogen_GEMs_iMeta), a genome-scale metabolic model of an organism or community that the file does not name: 5 reactions and 2 genes.
The model file names no subsystems; reactions are grouped by the subsystem or pathway that their identifiers have in BiGG, VMH, KEGG or MetaCyc, so a group may be only a fragment of its pathway.

reaction | equation | compartment | EC | gene rule | PMID
A6PAG2 | ATP + Beta D-Galactose => ADP + D-Galactose 6-phosphate + H+ | cytosol | - | - | -
CD6P | CTP + D-Fructose 6-phosphate => CDP + D-Fructose 1,6-bisphosphate + H+ | cytosol | - | JX_bin_6_GM000817 | -
D Fructose 1 phosphate D glyceraldehyde 3 phosphate lyase | D-Fructose 1-phosphate <=> Dihydroxyacetone phosphate + D-Glyceraldehyde | cytosol | 4.1.2.13 | JX_bin_6_GM000746 | -
ID6P | D-Fructose 6-phosphate + ITP => D-Fructose 1,6-bisphosphate + H+ + IDP | cytosol | - | JX_bin_6_GM000817 | -
UTP:D-fructose-6-phosphate 1-phosphotransferase EC:2.7.1.11 | D-Fructose 6-phosphate + UTP => D-Fructose 1,6-bisphosphate + H+ + UDP | cytosol | - | JX_bin_6_GM000817 | -

Subsystem: Fructose and mannose metabolism